One subsystem of KBase model GCF_000010305.1, a genome-scale metabolic model of Gemmatimonas aurantiaca T-27: 12 reactions and 7 genes.
The model file names no subsystems; reactions are grouped by the subsystem or pathway that their identifiers have in BiGG, VMH, KEGG or MetaCyc, so a group may be only a fragment of its pathway.

1. dimethyallyl diphosphate:NADP+ oxidoreductase, EC 1.17.1.2
   NADPH + H+ + 1-Hydroxy-2-methyl-2-butenyl 4-diphosphate -> H2O + NADP + DMAPP  (cytosol)
   Genes: GAU_RS14160
   KEGG R07219

2. Dimethylallyl-diphosphate:isopentenyl-diphosphate, EC 2.5.1.1
   Isopentenyldiphosphate + DMAPP -> PPi + H+ + Geranyldiphosphate  (cytosol)
   Genes: GAU_RS09585
   KEGG R01658

3. Geranyl-diphosphate:isopentenyl-diphosphate geranyltrans-transferase, EC 2.5.1.10
   Isopentenyldiphosphate + Geranyldiphosphate -> PPi + H+ + Farnesyldiphosphate  (cytosol)
   Genes: GAU_RS09585
   KEGG R02003

4. Undecaprenyl diphosphate synthase, EC 2.5.1.31
   8 Isopentenyldiphosphate + Farnesyldiphosphate <-> 8 PPi + 8 H+ + Bactoprenyl diphosphate  (cytosol)
   Genes: GAU_RS16980 and GAU_RS09080

5. (2E,6E)-farnesyl-diphosphate:isopentenyl-diphosphate farnesyltranstransferase (adding 3 isopentenyl units), EC 2.5.1.83
   3 Isopentenyldiphosphate + Farnesyldiphosphate -> 3 PPi + 3 H+ + all-trans-Hexaprenyl diphosphate  (cytosol)
   KEGG R09245

6. 1-Deoxy-D-xylulose-5-phosphate isomeroreductase, EC 1.1.1.267
   NADP + 2-C-methyl-D-erythritol4-phosphate <-> NADPH + H+ + 1-deoxy-D-xylulose5-phosphate  (cytosol)
   Genes: GAU_RS09070
   KEGG R05688

7. 1-hydroxy-2-methyl-2-(E)-butenyl 4-diphosphate reductase (dmpp), EC 1.17.1.2
   NADH + H+ + 1-Hydroxy-2-methyl-2-butenyl 4-diphosphate -> H2O + NAD + DMAPP  (cytosol)
   Genes: GAU_RS14160
   KEGG R08210

8. isopentenyl-diphosphate:NAD+ oxidoreductase, EC 1.17.1.2
   NADH + H+ + 1-Hydroxy-2-methyl-2-butenyl 4-diphosphate -> H2O + NAD + Isopentenyldiphosphate  (cytosol)
   Genes: GAU_RS14160
   KEGG R08209

9. isopentenyl-diphosphate:NAD(P)+ oxidoreductase, EC 1.17.1.2
   NADPH + H+ + 1-Hydroxy-2-methyl-2-butenyl 4-diphosphate -> H2O + NADP + Isopentenyldiphosphate  (cytosol)
   Genes: GAU_RS14160
   KEGG R05884

10. CTP: 2-C-Methyl-D-erythritol 4-phosphate cytidylyltransferase, EC 2.7.7.60
   CTP + 2-C-methyl-D-erythritol4-phosphate -> PPi + 4--cytidine5-diphospho-2-C-methyl-D-erythritol  (cytosol)
   KEGG R05633

11. ATP:4-(Cytidine 5'-diphospho)-2-C-methyl-D-erythritol 2-phosphotransferase, EC 2.7.1.148
   ATP + 4--cytidine5-diphospho-2-C-methyl-D-erythritol <-> ADP + H+ + 2-phospho-4--cytidine5-diphospho-2-C-methyl-D-erythritol  (cytosol)
   Genes: GAU_RS06345
   KEGG R05634

12. 2-Phospho-4-(cytidine 5'-diphospho)-2-C-methyl-D-erythritol CMP-lyase (cyclizing), EC 4.6.1.12
   2-phospho-4--cytidine5-diphospho-2-C-methyl-D-erythritol <-> CMP + 2-C-methyl-D-erythritol2-4-cyclodiphosphate  (cytosol)
   Genes: GAU_RS08375
   KEGG R05637

Genes: GAU_RS14160, GAU_RS09070, GAU_RS08375, GAU_RS06345, GAU_RS09585, GAU_RS16980, GAU_RS09080

Subsystem: Terpenoid backbone biosynthesis